Betalain biosynthesis in Toxoplasma gondii ME49
Subsystem of model_Tgondii_sampler (BioSystemsUM/merlinv4_paper), a genome-scale metabolic model of Toxoplasma gondii ME49. It holds 12 reactions.

1. Dopamine quinone <=> 2-Descarboxy-cyclo-dopa (R08833__in)
   Dopamine quinone ⇌ 2-Descarboxy-cyclo-dopa  (inside)

2. 2-Descarboxy-cyclo-dopa + Betalamic acid <=> 2-Descarboxy-betanidin + H2O (R08834__in)
   Betalamic acid + 2-Descarboxy-cyclo-dopa ⇌ H2O + 2-Descarboxy-betanidin  (inside)

3. Dopaquinone <=> 2-Carboxy-2,3-dihydro-5,6-dihydroxyindole (R02962__in)
   Dopaquinone ⇌ 2-Carboxy-2,3-dihydro-5,6-dihydroxyindole  (inside)

4. 2-Carboxy-2,3-dihydro-5,6-dihydroxyindole + Betalamic acid <=> Betanidin + H2O (R08821__in)
   2-Carboxy-2,3-dihydro-5,6-dihydroxyindole + Betalamic acid ⇌ H2O + Betanidin  (inside)

5. Dopaxanthin quinone <=> Betanidin (R08829__in)
   Dopaxanthin quinone ⇌ Betanidin  (inside)

6. 4,5-seco-Dopa <=> Betalamic acid + H2O (R08837__in)
   4,5-seco-Dopa ⇌ H2O + Betalamic acid  (inside)

7. 3-Methoxytyramine + Betalamic acid <=> 3-Methoxytyramine-betaxanthin + H2O (R08831__in)
   3-Methoxytyramine + Betalamic acid ⇌ H2O + 3-Methoxytyramine-betaxanthin  (inside)

8. cyclo-Dopa-glucuronylglucoside + Betalamic acid <=> Amaranthin + H2O (R08818__in)
   cyclo-Dopa-glucuronylglucoside + Betalamic acid ⇌ H2O + Amaranthin  (inside)

9. 3,4-Dihydroxy-L-phenylalanine + Betalamic acid <=> Dopaxanthin + H2O (R08827__in)
   Betalamic acid + 3,4-Dihydroxy-L-phenylalanine ⇌ H2O + Dopaxanthin  (inside)

10. Dopamine + Betalamic acid <=> Miraxanthin-V + H2O (R08835__in)
   Dopamine + Betalamic acid ⇌ H2O + Miraxanthin-V  (inside)

11. cyclo-Dopa 5-O-glucoside + Betalamic acid <=> Betanin + H2O (R08820__in)
   cyclo-Dopa 5-O-glucoside + Betalamic acid ⇌ H2O + Betanin  (inside)

12. L-Tyrosine + Betalamic acid <=> Portulacaxanthin II + H2O (R08825__in)
   L-Tyrosine + Betalamic acid ⇌ H2O + Portulacaxanthin II  (inside)